Valine, leucine and isoleucine degradation in an organism or community that the file does not name
Subsystem of GCF_017751225.1 (allons42/eBiota), a genome-scale metabolic model of an organism or community that the file does not name. It holds 4 reactions and 2 genes.
The model file names no subsystems; reactions are grouped by the subsystem or pathway that their identifiers have in BiGG, VMH, KEGG or MetaCyc, so a group may be only a fragment of its pathway.

1. 3-hydroxyacyl-CoA dehydratase (3-hydroxyisobutyryl-CoA) (mitochondria), EC 4.2.1.17
   H2O + 2-Methylprop-2-enoyl-CoA → (S)-3-Hydroxyisobutyryl-CoA  (cytosol)

2. 2 Methylprop 2 enoyl CoA  2 Methylbut 2 enoyl CoA, EC 4.2.1.17
   H2O + Trans-2-Methylbut-2-enoyl-CoA ⇌ (S)-3-Hydroxy-2-methylbutyryl-CoA  (cytosol)
   Genes: WP_012669667.1

3. 3 hydroxyacyl CoA dehydrogenase  2 Methylacetoacetyl CoA, EC 1.1.1.35
   NAD+ + (S)-3-Hydroxy-2-methylbutyryl-CoA ⇌ H+ + NADH + 2-Methyl-3-acetoacetyl-CoA  (cytosol)

4. 2-Methylacetyl-CoA thiolase, EC 2.3.1.9
   CoA + 2-Methyl-3-acetoacetyl-CoA → Acetyl-CoA + Propanoyl-CoA  (cytosol)
   Genes: WP_012671185.1

Genes: WP_012669667.1, WP_012671185.1